AGORA2 Escherichia coli p0305293 14: Pentose and glucuronate interconversions
Organism: Escherichia coli p0305293 14
16 reactions and 16 genes.

1. arabinose-5-phosphate isomerase (A5PISO), EC 5.3.1.13
   D-ribulose 5-phosphate(2-) <=> D-Arabinose 5-phosphate  (cytosol)
   Genes: ECP030529314_RS20160

2. altronate hydrolase (ALTRH), EC 4.2.1.7
   D-Altronate => 2-Dehydro-3-deoxy-D-gluconate + H2O  (cytosol)
   Genes: ECP030529314_RS19615

3. 2-dehydro-3-deoxygluconokinase (DDGLK), EC 2.7.1.178, 2.7.1.45
   2-Dehydro-3-deoxy-D-gluconate + ATP => 2-Dehydro-3-deoxy-D-gluconate 6-phosphate + ADP + H+  (cytosol)
   Genes: ECP030529314_RS21635

4. L-arabinose isomerase (ARAI), EC 5.3.1.4
   L-arabinose <=> L-Ribulose  (cytosol)
   Genes: ECP030529314_RS02195

5. glucuronate isomerase (D-glucuronate) (GUI1), EC 5.3.1.12
   D-glucuronate <=> D-Fructuronate  (cytosol)
   Genes: ECP030529314_RS19620

6. Mannonate oxidoreductase (MANAO), EC 1.1.1.57
   D-Mannonate + NAD+ <=> D-Fructuronate + H+ + NADH  (cytosol)
   Genes: ECP030529314_RS10345 or ECP030529314_RS25970

7. glucuronate isomerase (D-galacturonate) (GUI2), EC 5.3.1.12
   D-Galacturonate <=> D-Tagaturonate  (cytosol)
   Genes: ECP030529314_RS19620

8. tagaturonate reductase (TAGURr), EC 1.1.1.58
   D-Altronate + NAD+ <=> H+ + NADH + D-Tagaturonate  (cytosol)
   Genes: ECP030529314_RS10200

9. 3-keto-L-gulonate 6-phosphate decarboxylase (KG6PDC), EC 4.1.1.85
   3-keto-L-gulonate-6-phosphate + H+ => CO2 + L-Xylulose 5-phosphate  (cytosol)
   Genes: ECP030529314_RS24875

10. L-ribulose-5-phosphate 3-epimerase (RB5PE), EC 5.1.3.22, 5.-.-.-
   L-Ribulose 5-phosphate <=> L-Xylulose 5-phosphate  (cytosol)
   Genes: 1125646.3.4091_38.peg or 1125646.3.4892_37.peg

11. D-mannonate hydrolyase (MNNH), EC 4.2.1.8
   D-Mannonate => 2-Dehydro-3-deoxy-D-gluconate + H2O  (cytosol)
   Genes: ECP030529314_RS25965

12. L-ribulose-phosphate 4-epimerase (RBP4E), EC 5.1.3.4
   L-Ribulose 5-phosphate <=> D-xylulose 5-phosphate(2-)  (cytosol)
   Genes: ECP030529314_RS02190

13. Rhamnulokinase (RMK2), EC 2.7.1.5
   ATP + L-xylulose <=> ADP + H+ + L-Xylulose 1-phosphate  (cytosol)
   Genes: ECP030529314_RS13670

14. xylose isomerase (XYLI1), EC 5.3.1.5
   aldehydo-D-xylose <=> D-xylulose  (cytosol)
   Genes: ECP030529314_RS21860

15. 3-Dehydro-L-gulonate:NAD+ 2-oxidoreductase (3DGUR), EC 1.1.1.130
   3-dehydro-L-gulonate + NADP+ <=> (4R,5S)-4,5,6-trihydroxy-2,3-dioxohexanoate + H+ + NADPH  (cytosol)
   Genes: ECP030529314_RS21915

16. 2,3 dioxo-L-gulonate reductase (DOGULNR), EC 1.1.1.-
   (4R,5S)-4,5,6-trihydroxy-2,3-dioxohexanoate + H+ + NADH => 3-dehydro-L-gulonate + NAD+  (cytosol)
   Genes: ECP030529314_RS21915

Genes: ECP030529314_RS21915, ECP030529314_RS20160, ECP030529314_RS19615, ECP030529314_RS02195, ECP030529314_RS21635, ECP030529314_RS19620, ECP030529314_RS24875, ECP030529314_RS10345, ECP030529314_RS25970, ECP030529314_RS25965, 1125646.3.4091_38.peg, 1125646.3.4892_37.peg, ECP030529314_RS02190, ECP030529314_RS13670, ECP030529314_RS10200, ECP030529314_RS21860